beta-Alanine metabolism in an organism or community that the file does not name
Subsystem of iCHO3K_cho_generic_unblocked (LewisLabUCSD/iCHO3K), a genome-scale metabolic model of an organism or community that the file does not name. It holds 10 reactions and 21 genes.
The model file names no subsystems; reactions are grouped by the subsystem or pathway that their identifiers have in BiGG, VMH, KEGG or MetaCyc, so a group may be only a fragment of its pathway.

- 2-oxoglutarate + beta-alanine <-> l-glutamate(1-) + malonate semialdehyde in the mitochondrion. 3-Aminopropanoate:2-oxoglutarate aminotransferase (m) (EC 2.6.1.19, 2.6.1.55), encoded by 100765485.
- h2o + acryloyl-coa(4-) -> 3-hydroxypropionyl-coa in the mitochondrion. Propenoyl-CoA hydrolase (m) (EC 4.2.1.116, 4.2.1.17), encoded by 100754654 or (100757947 and 100758239) or 100774025 or 100754698.
- 3-hydroxypropionyl-coa + h2o -> 3-hydroxypropanoate + coenzyme a + proton in the mitochondrion. 3-hydroxyisobutyryl-Coenzyme A hydrolase (mitochondrial) (EC 3.1.2.4), encoded by 100759780.
- h2o + o2 + spermidine -> 1 3 diaminopropane c3h12n2 + 4-aminobutanal + hydrogen peroxide in the cytosol. Spermidine:(acceptor) oxidoreductase, encoded by 100763379.
- 1 3 diaminopropane c3h12n2 + h2o + o2 -> beta-aminopropion aldehyde + hydrogen peroxide + ammonium in the cytosol. 1,3-Diaminopropane:oxygen oxidoreductase (deaminating), encoded by 100762926 or 100771382 or 100762635 or 100763954.
- beta-aminopropion aldehyde + h2o + nicotinamide adenine dinucleotide -> beta-alanine + 2 proton + nicotinamide adenine dinucleotide - reduced in the cytosol. beta-Aminopropion aldehyde:NAD+ oxidoreductase, encoded by 100757658 or 100756509 or 100758951 or 100765516 or 100772304 or 100761706.
- beta-alanine + atp c10h12n5o13p3 + l-histidine -> adp c10h12n5o10p2 + l-carnosine + proton + phosphate in the cytosol. carnosine synthase, encoded by 100765077.
- l-carnosine + h2o -> beta-alanine + l-histidine in the cytosol. Nalpha-(beta-alanyl)-L-histidine hydrolase IR, encoded by 100761203 or 100760626.
- beta-alanine + atp c10h12n5o13p3 + l-histidine -> amp c10h12n5o7p + l-carnosine + proton + diphosphate in the cytosol. carnosine synthase, encoded by 100765077.
- h2o + homocarnosine -> 4-aminobutanoate + l-histidine in the cytosol. alpha-Aminobutyryl histidine hydrolase (EC 3.4.13.18, 3.4.13.20, 3.4.13.3), encoded by 100761203.

Genes: 100762926, 100771382, 100762635, 100763954, 100765485, 100757658, 100756509, 100758951, 100765516, 100772304, 100761706, 100765077, 100761203, 100760626, 100754654, 100757947, 100758239, 100774025, 100754698, 100763379, 100759780